Path2Models BMID000000141522: Propanoate metabolism
Organism: Escherichia coli O55:H7 (strain CB9615 / EPEC)
22 reactions and 36 genes.
The model assigns no subsystems; reactions are grouped by the KEGG pathway of their KEGG reaction, so a group may be only a fragment of its pathway. Arrows are two-way because the pipeline did not curate directions.

1. Acetyl-CoA:acetyl-CoA C-acetyltransferase, EC 2.3.1.16, 2.3.1.9
   CoA + acetoacetyl-CoA(4-) <-> 2 acetyl-CoA(4-)  (intracellular)
   Genes: G2583_3501
   KEGG R00238

2. Acetyl-CoA:carbon-dioxide ligase (ADP-forming), EC 6.4.1.2
   H(+) + malonyl-CoA(5-) + ADP + phosphate <-> acetyl-CoA(4-) + ATP + bicarbonate  (intracellular)
   Genes: G2583_0188 or G2583_2853 or G2583_3974 or G2583_3975
   KEGG R00742

3. 3-Hydroxypropionyl-CoA hydro-lyase, EC 4.2.1.116, 4.2.1.17
   H2O + acryloyl-CoA(4-) <-> 3-hydroxypropanoyl-CoA(4-)  (intracellular)
   Genes: G2583_2877 or G2583_4644
   KEGG R03045

4. beta-alanine:2-oxoglutarate aminotransferase, EC 2.6.1.19, 2.6.1.55
   3-oxopropanoate + L-glutamate <-> beta-alanine zwitterion + 2-oxoglutarate  (intracellular)
   Genes: G2583_1649 or G2583_3308
   KEGG R00908

5. L-Alanine:3-oxopropanoate aminotransferase, EC 2.6.1.18
   3-oxopropanoate + L-alanine zwitterion <-> beta-alanine zwitterion + pyruvate  (intracellular)
   Genes: G2583_1649 or G2583_3308
   KEGG R00907

6. (2S,3R)-3-hydroxybutane-1,2,3-tricarboxylate pyruvate-lyase (succinate-forming), EC 4.1.3.30
   pyruvate + succinate(2-) <-> (2S,3R)-3-hydroxybutane-1,2,3-tricarboxylate  (intracellular)
   Genes: G2583_0442 or MetaCyc_GI1N_442_MONOMER
   KEGG R00409

7. (2S,3R)-3-Hydroxybutane-1,2,3-tricarboxylate hydro-lyase, EC 4.2.1.99
   (2S,3R)-3-hydroxybutane-1,2,3-tricarboxylate <-> (Z)-but-2-ene-1,2,3-tricarboxylate + H2O  (intracellular)
   Genes: G2583_0122 or MetaCyc_GI1N_121_MONOMER
   KEGG R04425

8. 2-Hydroxybutane-1,2,3-tricarboxylate hydro-lyase, EC 4.2.1.79
   (2R,3S)-2-methylcitrate <-> (Z)-but-2-ene-1,2,3-tricarboxylate + H2O  (intracellular)
   Genes: G2583_0444
   KEGG R04424

9. glycerone-phosphate phosphate-lyase (methylglyoxal-forming), EC 4.2.3.3
   methylglyoxal + phosphate <-> glycerone phosphate  (intracellular)
   Genes: G2583_1198 or MetaCyc_GI1N_1196_MONOMER
   KEGG R01016

10. Propane-1,2-diol:NAD+ oxidoreductase, EC 1.1.1.77
   H(+) + NADH(2-) + (S)-lactaldehyde <-> propane-1,2-diol + NAD(+)  (intracellular)
   Genes: G2583_3452
   KEGG R02257

11. Propane-1,3-diol:NAD+ 1-oxidoreductase, EC 1.1.1.1, 1.1.1.202
   H(+) + NADH(2-) + propanal <-> propan-1-ol + NAD(+)  (intracellular)
   Genes: MetaCyc_GI1N_762_MONOMER or MetaCyc_GI1N_3737_MONOMER or MetaCyc_GI1N_4327_MONOMER or MetaCyc_GI1N_5093_MONOMER
   KEGG R02377

12. ATP:propanoate phosphotransferase, EC 2.7.2.1, 2.7.2.15
   ATP + propionate <-> propanoyl phosphate + ADP  (intracellular)
   Genes: G2583_3837 or G2583_2833
   KEGG R01353

13. propanoyl-CoA:phosphate propanoyltransferase, EC 2.3.1.8, 2.3.1.n10
   CoA + propanoyl phosphate <-> propionyl-CoA(4-) + phosphate  (intracellular)
   Genes: G2583_2834
   KEGG R00921

14. propanoyl-CoA:formate C-propanoyltransferase, EC 2.3.1.54
   formate + propionyl-CoA(4-) <-> CoA + 2-oxobutanoate  (intracellular)
   Genes: G2583_1051 or G2583_1138 or G2583_3836 or G2583_4763
   KEGG R06987

15. 1-aminocyclopropane-1-carboxylate aminohydrolase (isomerizing), EC 3.5.99.7
   NH4(+) + 2-oxobutanoate <-> 1-aminocyclopropanecarboxylic acid zwitterion + H2O  (intracellular)
   Genes: MetaCyc_GI1N_2369_MONOMER
   KEGG R00997

16. (S)-methylmalonyl-CoA carboxy-lyase (propanoyl-CoA-forming), EC 4.1.1.41
   H(+) + (S)-methylmalonyl-CoA(5-) <-> CO(2) + propionyl-CoA(4-)  (intracellular)
   Genes: G2583_3573
   KEGG R00923

17. Propionyladenylate:CoA propionyltransferase, EC 6.2.1.1, 6.2.1.17
   H(+) + AMP + propionyl-CoA(4-) <-> CoA + propanoyl-AMP(1-)  (intracellular)
   Genes: G2583_0445 or G2583_4894
   KEGG R00926

18. ATP:propanoate adenylyltransferase, EC 2.8.3.1, 6.2.1.1, 6.2.1.17
   H(+) + ATP + propionate <-> diphosphate(3-) + propanoyl-AMP(1-)  (intracellular)
   Genes: G2583_0445 or G2583_4894
   KEGG R01354

19. propanoyl-CoA:oxaloacetate C-propanoyltransferase (thioester-hydrolysing, 1-carboxyethyl-forming), EC 2.3.3.5, 4.1.3.31
   H2O + oxaloacetate + propionyl-CoA(4-) <-> H(+) + (2R,3S)-2-methylcitrate + CoA  (intracellular)
   Genes: G2583_0443
   KEGG R00931

20. Succinate:CoA ligase (ADP-forming), EC 6.2.1.4, 6.2.1.5
   ADP + phosphate + succinyl-CoA(5-) <-> CoA + succinate(2-) + ATP  (intracellular)
   Genes: G2583_0883 or G2583_0884
   KEGG R00405

21. Succinate:CoA ligase (GDP-forming), EC 6.2.1.4
   H(+) + CoA + succinate(2-) + GTP <-> GDP(2-) + phosphate + succinyl-CoA(5-)  (intracellular)
   Genes: G2583_0883 or G2583_0884
   KEGG R00432

22. (R)-Methylmalonyl-CoA CoA-carbonylmutase, EC 5.4.99.2
   succinyl-CoA(5-) <-> (R)-methylmalonyl-CoA(5-)  (intracellular)
   Genes: G2583_3571
   KEGG R00833

Genes: G2583_0883, G2583_0884, G2583_3501, G2583_3571, G2583_2877, G2583_4644, G2583_1649, G2583_3308, G2583_1198, MetaCyc_GI1N_1196_MONOMER, G2583_3452, G2583_0188, G2583_2853, G2583_3974, G2583_3975, G2583_2834, G2583_1051, G2583_1138, G2583_3836, G2583_4763, G2583_3837, G2583_2833, G2583_0444, G2583_0122, MetaCyc_GI1N_121_MONOMER, G2583_3573, G2583_0445, G2583_4894, G2583_0442, MetaCyc_GI1N_442_MONOMER, G2583_0443, MetaCyc_GI1N_2369_MONOMER, MetaCyc_GI1N_762_MONOMER, MetaCyc_GI1N_3737_MONOMER, MetaCyc_GI1N_4327_MONOMER, MetaCyc_GI1N_5093_MONOMER